LPL_RA2 (Devlin-Moyer/macaw): Fructose and mannose metabolism
Organism: Lactiplantibacillus plantarum WCFS1
19 reactions and 26 genes.

reaction | equation | compartment | EC | gene rule | PMID
R00875: D-Glucitol:NAD+ 2-oxidoreductase | NAD+ + D-Sorbitol <-> NADH + H+ + D-Fructose | system | 1.1.1.14, 1.1.1.15 | lp_3545 | -
R03232: protein-N(pi)-phosphohistidine:D-fructose 1-phosphotransferase | D-Fructose + Protein N(pi)-phospho-L-histidine <-> Protein histidine + D-Fructose 1-phosphate | system | 2.7.1.202 | lp_2097 or lp_3518 or lp_1274 or lp_0576 | -
R02630: protein-N(pi)-phosphohistidine:D-mannose 6-phosphotransferase | D-Mannose + Protein N(pi)-phospho-L-histidine <-> D-Mannose 6-phosphate + Protein histidine | system | 2.7.1.191 | lp_0577 or lp_0575 or lp_0576 | -
R01818: D-mannose 6-phosphate 1,6-phosphomutase | D-Mannose 6-phosphate <-> D-Mannose 1-phosphate | system | 5.4.2.8 | lp_0764 | -
R01819: D-mannose-6-phosphate aldose-ketose-isomerase | D-Mannose 6-phosphate <-> beta-D-Fructose 6-phosphate | system | 5.3.1.8 | lp_2384 | -
R02703: D-Mannitol-1-phosphate:NAD+ 5-oxidoreductase | NAD+ + D-Mannitol 1-phosphate <-> NADH + H+ + beta-D-Fructose 6-phosphate | system | 1.1.1.17 | lp_0233 | -
R05607: D-sorbitol-6-phosphate:NAD 2-oxidoreductase | NAD+ + Sorbitol 6-phosphate <-> NADH + H+ + beta-D-Fructose 6-phosphate | system | 1.1.1.140 | lp_3623 or lp_3657 | -
R02071: ATP:D-fructose-1-phosphate 6-phosphotransferase | ATP + D-Fructose 1-phosphate -> ADP + beta-D-Fructose 1,6-bisphosphate | system | 2.7.1.56 | lp_2096 | -
R02568: D-fructose 1-phosphate D-glyceraldehyde-3-phosphate-lyase | D-Fructose 1-phosphate <-> Glycerone phosphate + D-Glyceraldehyde | system | 4.1.2.13 | lp_0330 | -
R02263: L-Rhamnulose-1-phosphate lactaldehyde-lyase | L-Rhamnulose 1-phosphate <-> Glycerone phosphate + (S)-Lactaldehyde | system | 4.1.2.19 | lp_3592 | -
R01059: ATP:D-glyceraldehyde 3-phosphotransferase | ATP + D-Glyceraldehyde -> ADP + D-Glyceraldehyde 3-phosphate | system | 2.7.1.28 | lp_0166 | -
R02437: L-rhamnose ketol-isomerase | L-Rhamnose <-> L-Rhamnulose | system | 5.3.1.14 | lp_3593 | -
R03014: ATP:L-rhamnulose 1-phosphotransferase | ATP + L-Rhamnulose <-> ADP + L-Rhamnulose 1-phosphate | system | 2.7.1.5 | lp_3595 | -
R02704: protein-N(pi)-phosphohistidine:mannitol 1-phosphotransferase | Mannitol + Protein N(pi)-phospho-L-histidine -> Protein histidine + D-Mannitol 1-phosphate | system | 2.7.1.197 | lp_0230 | -
R03397: GDP-6-deoxy-D-mannose:NAD+ 4-oxidoreductase | NAD+ + GDP-6-deoxy-D-mannose <-> NADH + H+ + GDP-4-dehydro-6-deoxy-D-mannose | system | 1.1.1.187, 1.1.1.281 | lp_1200 or lp_2105 | -
R03399: GDP-6-deoxy-D-mannose:NADP+ 4-oxidoreductase | NADP+ + GDP-6-deoxy-D-mannose <-> NADPH + H+ + GDP-4-dehydro-6-deoxy-D-mannose | system | 1.1.1.187, 1.1.1.281 | lp_1200 or lp_2105 | -
R04076: protein-N(pi)-phosphohistidine:L-sorbose 1-phosphotransferase | L-Sorbose + Protein N(pi)-phospho-L-histidine -> Protein histidine + Sorbose 1-phosphate | system | 2.7.1.206 | lp_0577 or lp_0576 | -
R05820: protein-N(pi)-phosphohistidine:D-sorbitol 6-phosphotransferase | D-Sorbitol + Protein N(pi)-phospho-L-histidine -> Protein histidine + Sorbitol 6-phosphate | system | 2.7.1.198 | lp_3653 or lp_3619 or lp_3620 or lp_3654 | -
R10691: L-2,4-diketo-3-deoxyrhamnoate hydrolase | H2O + 2,4-Diketo-3-deoxy-L-fuconate <-> Pyruvate + (S)-Lactate | system | 3.7.1.- | lp_0931 | -